One subsystem of Path2Models BMID000000142551, a genome-scale metabolic model of Escherichia coli O104:H4 (strain 2009EL-2050): 33 reactions and 35 genes.
The model assigns no subsystems; reactions are grouped by the KEGG pathway of their KEGG reaction, so a group may be only a fragment of its pathway. Arrows are two-way because the pipeline did not curate directions.

reaction | equation | compartment | EC | gene rule | PMID
5-phosphoribosylamine:diphosphate phospho-alpha-D-ribosyltransferase (glutamate-amidating) | H2O + L-glutamine zwitterion + 5-phosphoribosyl diphosphate ⇌ diphosphate(3-) + 5-phosphonato-D-ribosylaminium(1-) + L-glutamate | intracellular | 2.4.2.14 | O3M_07885 | -
hydrogen-carbonate:L-glutamine amido-ligase (ADP-forming, carbamate-phosphorylating) | H2O + 2 ATP + L-glutamine zwitterion + bicarbonate ⇌ 2 H(+) + carbamoyl phosphate(2-) + 2 ADP + L-glutamate + phosphate | intracellular | 6.3.5.5 | O3M_21280 or O3M_21285 | -
carbamoyl-phosphate:L-aspartate carbamoyltransferase | H(+) + N-carbamoyl-L-aspartate(2-) + phosphate ⇌ carbamoyl phosphate(2-) + L-aspartate(1-) | intracellular | 2.1.3.2 | O3M_22315 or O3M_22320 | -
IMP:L-aspartate ligase (GDP-forming) | H(+) + IMP(2-) + L-aspartate(1-) + GTP ⇌ 2 H(+) + GDP(2-) + N(6)-(1,2-dicarboxylatoethyl)-AMP(4-) + phosphate | intracellular | 6.3.4.4 | O3M_22665 | -
N6-(1,2-dicarboxyethyl)AMP AMP-lyase (fumarate-forming) | AMP + fumarate(2-) ⇌ N(6)-(1,2-dicarboxylatoethyl)-AMP(4-) | intracellular | 4.3.2.2 | O3M_14880 | -
L-aspartate:ammonia ligase (AMP-forming) | H(+) + diphosphate(3-) + AMP + L-asparagine zwitterion ⇌ NH4(+) + ATP + L-aspartate(1-) | intracellular | 6.3.1.1, 6.3.5.4 | O3M_25020 or O3M_04710 or O3M_11095 or O3M_18250 | -
L-aspartate:L-glutamine amido-ligase (AMP-forming) | H2O + ATP + L-glutamine zwitterion + L-aspartate(1-) ⇌ H(+) + diphosphate(3-) + AMP + L-asparagine zwitterion + L-glutamate | intracellular | 6.3.5.4 | O3M_18250 or O3M_04710 or O3M_11095 or O3M_25020 or O3M_02920 or O3M_02925 | -
L-Asparagine amidohydrolase | NH4(+) + L-aspartate(1-) ⇌ L-asparagine zwitterion + H2O | intracellular | 3.5.1.1, 3.5.1.38, 3.5.5.4 | O3M_04710 or O3M_11095 or O3M_18250 or O3M_25020 | -
L-Alanine:2-oxoglutarate aminotransferase | pyruvate + L-glutamate ⇌ 2-oxoglutarate + L-alanine zwitterion | intracellular | 2.6.1.2 | O3M_08000 | -
L-Glutamate:NADP+ oxidoreductase (transaminating) | H(+) + 2-oxoglutarate + L-glutamine zwitterion + NADPH ⇌ NADP(+) + 2 L-glutamate | intracellular | 1.4.1.13 | O3M_02920 or O3M_02925 or O3M_11135 or O3M_18250 | -
L-glutamate:NAD+ oxidoreductase (transaminating) | H(+) + NADH(2-) + 2-oxoglutarate + L-glutamine zwitterion ⇌ NAD(+) + 2 L-glutamate | intracellular | 1.4.1.14 | O3M_02920 or O3M_02925 or O3M_11135 or O3M_18250 | -
L-Glutamate:NADP+ oxidoreductase (deaminating) | H2O + NADP(+) + L-glutamate ⇌ H(+) + NH4(+) + 2-oxoglutarate + NADPH | intracellular | 1.4.1.13, 1.4.1.2, 1.4.1.3, 1.4.1.4 | O3M_11135 or O3M_02920 or O3M_02925 | -
4-aminobutanoate:2-oxoglutarate aminotransferase | 4-oxobutanoate + L-glutamate ⇌ 4-aminobutanoate + 2-oxoglutarate | intracellular | 2.6.1.19 | O3M_06285 or O3M_13795 | -
L-glutamate 1-carboxy-lyase (4-aminobutanoate-forming) | H(+) + L-glutamate ⇌ CO(2) + 4-aminobutanoate | intracellular | 4.1.1.15, 4.1.1.19 | O3M_01340 or O3M_12995 | -
4-aminobutyrate transaminase (pyruvate dependent) | 4-oxobutanoate + L-alanine zwitterion ⇌ 4-aminobutanoate + pyruvate | intracellular | 2.6.1.-, 2.6.1.96 | O3M_06285 or O3M_13795 | -
L-Alanine:glyoxylate aminotransferase | pyruvate + glycine ⇌ L-alanine zwitterion + glyoxylate | intracellular | 2.6.1.44 | O3M_08000 | -
L-Alanine:NAD+ oxidoreductase (deaminating) | H2O + L-alanine zwitterion + NAD(+) ⇌ H(+) + NADH(2-) + NH4(+) + pyruvate | intracellular | 1.4.1.1 | O3M_08000 | -
Succinate-semialdehyde:NAD+ oxidoreductase | 2 H(+) + NADH(2-) + succinate(2-) ⇌ 4-oxobutanoate + H2O + NAD(+) | intracellular | 1.2.1.16, 1.2.1.24 | O3M_06290 | -
(S)-1-pyrroline-5-carboxylate:NAD+ oxidoreductase | 2 H2O + (S)-1-pyrroline-5-carboxylate + NAD(+) ⇌ H(+) + NADH(2-) + L-glutamate | intracellular | 1.5.1.-, 1.5.1.12 | O3M_15890 | -
L-Glutamate:ammonia ligase (ADP-forming) | H(+) + L-glutamine zwitterion + ADP + phosphate ⇌ NH4(+) + ATP + L-glutamate | intracellular | 6.3.1.2 | O3M_24450 or O3M_12820 or O3M_19040 | -
L-Glutamine amidohydrolase | H2O + L-glutamine zwitterion ⇌ NH4(+) + L-glutamate | intracellular | 1.4.1.13, 1.4.7.1, 3.5.1.2, 3.5.1.38, 4.3.3.6, 6.3.5.4, 6.3.5.5 | O3M_12820 or O3M_19040 or O3M_24450 | -
(S)-1-pyrroline-5-carboxylate:NADP+ oxidoreductase | 2 H2O + (S)-1-pyrroline-5-carboxylate + NADP(+) ⇌ H(+) + NADPH + L-glutamate | intracellular | 1.5.1.12 | O3M_15890 | -
L-glutamine:D-fructose-6-phosphate isomerase (deaminating) | L-glutamine zwitterion + beta-D-fructofuranose 6-phosphate(2-) ⇌ 2-ammonio-2-deoxy-D-glucopyranose 6-phosphate(1-) + L-glutamate | intracellular | 2.6.1.16 | O3M_25095 or O3M_14935 or O3M_18230 | -
L-glutamate:NAD+ oxidoreductase (deaminating) | H2O + NAD(+) + L-glutamate ⇌ H(+) + NADH(2-) + NH4(+) + 2-oxoglutarate | intracellular | 1.4.1.2, 1.4.1.3, 1.4.1.4 | O3M_11135 or O3M_02920 or O3M_02925 | -
L-Aspartate:2-oxoglutarate aminotransferase | oxaloacetate + L-glutamate ⇌ 2-oxoglutarate + L-aspartate(1-) | intracellular | 2.6.1.1 | O3M_08000 | -
aspartate racemase | D-aspartate(1-) ⇌ L-aspartate(1-) | intracellular | 5.1.1.13 | O3M_15610 | -
L-Aspartic acid:oxygen oxidoreductase (deaminating) | H2O + dioxygen + L-aspartate(1-) ⇌ NH4(+) + hydrogen peroxide + oxaloacetate | intracellular | 1.4.3.15, 1.4.3.16, 1.4.3.2 | O3M_06580 | -
L-Aspartate ammonia-lyase | NH4(+) + fumarate(2-) ⇌ L-aspartate(1-) | intracellular | 3.5.1.38, 4.3.1.1 | O3M_22850 | -
L-Citrulline:L-aspartate ligase (AMP-forming) | H(+) + diphosphate(3-) + AMP + (N(omega)-L-arginino)succinate(1-) ⇌ L-citrulline zwitterion + ATP + L-aspartate(1-) | intracellular | 6.3.4.5 | O3M_03120 | -
L-alanine:oxaloacetate aminotransferase | pyruvate + L-aspartate(1-) ⇌ L-alanine zwitterion + oxaloacetate | intracellular | 2.6.1.12 | O3M_08000 | -
Carbon-dioxide:ammonia ligase (ADP-forming,carbamate-phosphorylating) | 3 H(+) + carbamoyl phosphate(2-) + 2 ADP + phosphate ⇌ CO(2) + NH4(+) + H2O + 2 ATP | intracellular | 6.3.4.16 | O3M_05140 or O3M_18870 or O3M_19865 | -
Succinate-semialdehyde:NADP+ oxidoreductase | 2 H(+) + succinate(2-) + NADPH ⇌ 4-oxobutanoate + H2O + NADP(+) | intracellular | 1.2.1.16, 1.2.1.79 | O3M_06290 | -
2-(Nomega-L-arginino)succinate arginine-lyase (fumarate-forming) | L-argininium(1+) + fumarate(2-) ⇌ (N(omega)-L-arginino)succinate(1-) | intracellular | 4.3.2.1 | O3M_23950 | -

Subsystem: Alanine, aspartate and glutamate metabolism